# Carbon fixation in photosynthetic organisms - Staphylococcus aureus subsp. aureus MRSA252 (MRSA)
KEGG pathway sar00710
Organism: Staphylococcus aureus subsp. aureus MRSA252 (MRSA) (Prokaryotes > Bacteria > Bacilli > Staphylococcus)
Derived from the reference map by orthology, which does not show that the pathway is active here.
Class: Metabolism > Energy metabolism

Reductive pentose phosphate cycle (Calvin cycle) (module M00165, partly present)
1. CO2 + D-Ribulose 1,5-bisphosphate => 3-Phospho-D-glycerate. Reaction R00024. No gene is listed for this step.
2. 3-Phospho-D-glycerate => 3-Phospho-D-glyceroyl phosphate. ATP + 3-Phospho-D-glycerate <=> ADP + 3-Phospho-D-glyceroyl phosphate (R01512, EC 2.7.2.3). Catalysed by phosphoglycerate kinase: pgk (SAR0829).
3. 3-Phospho-D-glyceroyl phosphate => D-Glyceraldehyde 3-phosphate. D-Glyceraldehyde 3-phosphate + Orthophosphate + NAD+ <=> 3-Phospho-D-glyceroyl phosphate + NADH + H+ (R01061, EC 1.2.1.12, 1.2.1.59). Catalysed by glyceraldehyde 3-phosphate dehydrogenase (phosphorylating): gap1 (SAR0828); glyceraldehyde-3-phosphate dehydrogenase (NAD(P)+) (phosphorylating): gap2 (SAR1766). Alternatively: D-Glyceraldehyde 3-phosphate + Orthophosphate + NADP+ <=> 3-Phospho-D-glyceroyl phosphate + NADPH + H+ (R01063, EC 1.2.1.59). Catalysed by glyceraldehyde-3-phosphate dehydrogenase (NAD(P)+) (phosphorylating): gap2.
4. D-Glyceraldehyde 3-phosphate <=> Glycerone phosphate (R01015, EC 5.3.1.1). Catalysed by triosephosphate isomerase (TIM): tpiA (SAR0830).
5. D-Glyceraldehyde 3-phosphate + Glycerone phosphate => D-Fructose 1,6-bisphosphate. D-Fructose 1,6-bisphosphate <=> Glycerone phosphate + D-Glyceraldehyde 3-phosphate (R01068, EC 4.1.2.13). Catalysed by fructose-bisphosphate aldolase, class I: fda (SAR2684); fructose-bisphosphate aldolase, class II: SAR2213.
6. D-Fructose 1,6-bisphosphate => D-Fructose 6-phosphate. D-Fructose 1,6-bisphosphate + H2O <=> D-Fructose 6-phosphate + Orthophosphate (R00762, EC 3.1.3.11). Catalysed by fructose-1,6-bisphosphatase III: SAR2596.
7. D-Fructose 6-phosphate + D-Glyceraldehyde 3-phosphate <=> D-Erythrose 4-phosphate + D-Xylulose 5-phosphate (R01067, EC 2.2.1.1). Catalysed by transketolase: SAR1352.
8. D-Erythrose 4-phosphate + Glycerone phosphate => Sedoheptulose 1,7-bisphosphate. Sedoheptulose 1,7-bisphosphate <=> Glycerone phosphate + D-Erythrose 4-phosphate (R01829, EC 4.1.2.13). Catalysed by fructose-bisphosphate aldolase, class I: fda; fructose-bisphosphate aldolase, class II: SAR2213.
9. From the product of step 7: D-Erythrose 4-phosphate + D-Fructose 6-phosphate => Sedoheptulose 7-phosphate + D-Glyceraldehyde 3-phosphate. Sedoheptulose 7-phosphate + D-Glyceraldehyde 3-phosphate <=> D-Erythrose 4-phosphate + D-Fructose 6-phosphate (R08575, EC 2.2.1.2). Catalysed by transaldolase: SAR1864.
10. From the product of step 8: Sedoheptulose 1,7-bisphosphate => Sedoheptulose 7-phosphate. Reaction R01845. No gene is listed for this step.
11. Sedoheptulose 7-phosphate + D-Glyceraldehyde 3-phosphate <=> D-Ribose 5-phosphate + D-Xylulose 5-phosphate (R01641, EC 2.2.1.1). Catalysed by transketolase: SAR1352.
12. D-Ribose 5-phosphate <=> D-Ribulose 5-phosphate (R01056, EC 5.3.1.6). Catalysed by ribose 5-phosphate isomerase A: SAR2422.
13. From the product of step 11: D-Xylulose 5-phosphate => D-Ribulose 5-phosphate. D-Ribulose 5-phosphate <=> D-Xylulose 5-phosphate (R01529, EC 5.1.3.1). Catalysed by ribulose-phosphate 3-epimerase: SAR1198.
14. D-Ribulose 5-phosphate => D-Ribulose 1,5-bisphosphate. Reaction R01523. No gene is listed for this step.

Further reactions
* Oxaloacetate => Phosphoenolpyruvate. ATP + Oxaloacetate <=> ADP + Phosphoenolpyruvate + CO2 (R00341, EC 4.1.1.49). Catalysed by phosphoenolpyruvate carboxykinase (ATP): pckA (SAR1871).

Compounds on the reference map, across all species
H2O; CO2; Pyruvate; Oxaloacetate; L-Alanine; L-Aspartate; Phosphoenolpyruvate; D-Fructose 6-phosphate; Glycerone phosphate; D-Ribose 5-phosphate; D-Glyceraldehyde 3-phosphate; (S)-Malate; 3-Phospho-D-glycerate; D-Ribulose 5-phosphate; D-Xylulose 5-phosphate; 3-Phospho-D-glyceroyl phosphate; D-Erythrose 4-phosphate; D-Fructose 1,6-bisphosphate; Sedoheptulose 1,7-bisphosphate; D-Ribulose 1,5-bisphosphate; Sedoheptulose 7-phosphate

Related pathways
* Glycolysis / Gluconeogenesis; Phenylalanine, tyrosine and tryptophan biosynthesis; Glyoxylate and dicarboxylate metabolism; Other carbon fixation pathways
